Arginine and proline metabolism in Lacticaseibacillus paracasei subsp. paracasei
Subsystem of Lactobacillus paracasei subsp. paracasei CNCM I-2877 (Tjmoutinho/Lactobacillus), a genome-scale metabolic model of Lacticaseibacillus paracasei subsp. paracasei. It holds 11 reactions and 9 genes.
The model file names no subsystems; reactions are grouped by the subsystem or pathway that their identifiers have in BiGG, VMH, KEGG or MetaCyc, so a group may be only a fragment of its pathway.

- ATP + L-Glutamate <=> ADP + L-Glutamyl 5-phosphate in the cytosol. ATP:L-glutamate 5-phosphotransferase (EC 2.7.2.11), encoded by 1256195_._3_._peg_._1068.
- NADPH + H+ + L-Glutamyl 5-phosphate => NADP + Phosphate + L-Glutamate5-semialdehyde in the cytosol. L-glutamate-5-semialdehyde:NADP+ 5-oxidoreductase (phosphorylating) (EC 1.2.1.41), encoded by 1256195_._3_._peg_._654.
- L-Glutamate5-semialdehyde => H2O + H+ + 1-Pyrroline-5-carboxylate in the cytosol. L-glutamate 5-semialdehyde dehydratase (spontaneous), no gene assigned.
- NADP + L-Proline <=> NADPH + 2 H+ + 1-Pyrroline-5-carboxylate in the cytosol. L-Proline:NADP+ 5-oxidoreductase (EC 1.5.1.2), encoded by 1256195_._3_._peg_._1727.
- NAD + L-Proline <=> NADH + 2 H+ + 1-Pyrroline-5-carboxylate in the cytosol. L-Proline:NAD+ 5-oxidoreductase (EC 1.5.1.2), encoded by 1256195_._3_._peg_._1727.
- H2O + NADP + gamma-glutamyl-gamma-butyraldehyde => NADPH + 2 H+ + gamma-Glutamyl-GABA in the cytosol. gamma-glutamyl-gamma aminobutyric acid dehydrogenase (EC 1.2.1.-), encoded by 1256195_._3_._peg_._2778.
- H2O + NAD + 4-Aminobutanal => NADH + 2 H+ + GABA in the cytosol. 4-aminobutanal:NAD+ 1-oxidoreductase (EC 1.2.1.-, 1.2.1.19, 1.2.1.3), encoded by 1256195_._3_._peg_._2778 or 1256195_._3_._peg_._1257.
- L-Arginine + GABA <=> Ornithine + 4-Guanidinobutanoate in the cytosol. L-Arginine:4-aminobutanoate amidinotransferase (EC 2.1.4.1), encoded by 1256195_._3_._peg_._379.
- Ornithine + H+ => CO2 + Putrescine in the cytosol. L-ornithine carboxy-lyase (putrescine-forming) (EC 4.1.1.17), encoded by 1256195_._3_._peg_._1519 or 1256195_._3_._peg_._2783.
- Ornithine <=> NH3 + L-Proline in the cytosol. L-ornithine ammonia-lyase (cyclizing; L-proline-forming) (EC 4.3.1.12), encoded by 1256195_._3_._peg_._188.
- H2O + NAD + gamma-glutamyl-gamma-butyraldehyde => NADH + 2 H+ + gamma-Glutamyl-GABA in the cytosol. rxn05126 (EC 1.2.1.-), encoded by 1256195_._3_._peg_._2778.